Drug metabolism - other enzymes in an organism or community that the file does not name
Subsystem of 1496.5998.PATRIC.KEGGprot.bhi (csbl/cdifficile_diet_interactions), a genome-scale metabolic model of an organism or community that the file does not name. It holds 8 reactions and 13 genes.
The model file names no subsystems; reactions are grouped by the subsystem or pathway that their identifiers have in BiGG, VMH, KEGG or MetaCyc, so a group may be only a fragment of its pathway.
The model names genes by KEGG entries, such as cdf:CD630_05570. These are probably homologs, not this organism's own genes.

1. ATP:5-fluorouridine 5'-phosphotransferase (rxn11760_c), EC 2.7.1.48
   5-Fluorouridine + ATP ⇌ 5-Fluorouridine monophosphate + ADP + H+  (cytosol)
   Genes: cdf:CD630_05570 or ial:IALB_0134

2. 6-Methylthiopurine 5'-Monophosphate Ribonucleotide:Diphosphate Phospho-D-Ribosyltransferase (rxn11766_c), EC 2.4.2.8
   6-Methylmercaptopurine + PRPP ⇌ 6-Methylthioinosine-5'-monophosphate + PPi + H+  (cytosol)
   Genes: cdf:CD630_32310 or cdf:CD630_26910

3. 6-Thioinosine 5'-Monophosphate:Diphosphate Phospho-D-Ribosyltransferase (rxn11765_c), EC 2.4.2.8
   Mercaptopurine + PRPP ⇌ 6-Thioinosine 5'-monophosphate + PPi + H+  (cytosol)
   Genes: cdf:CD630_32310 or cdf:CD630_26910

4. 6-thioinosine 5'-monophosphate:NAD+ oxidoreductase (rxn11768_c), EC 1.1.1.205
   H2O + NAD + 6-Thioinosine 5'-monophosphate ⇌ 6-Thioxanthine 5'-monophosphate + NADH + H+  (cytosol)
   Genes: mfs:MFS40622_0148 or mru:mru_1208 or mka:MK1600 or cdf:CD630_23350 or nir:NSED_00660

5. 6-Thioxanthine 5'-Monophosphate:L-Glutamine Amido-Ligase (Amp-Forming) (rxn11772_c), EC 6.3.5.2
   H2O + ATP + L-Glutamine + 6-Thioxanthine 5'-monophosphate ⇌ 6-Thioguanosine monophosphate + PPi + AMP + L-Glutamate + 3 H+  (cytosol)
   Genes: cdf:CD630_01980

6. 6-Thioguanosine Monophosphate:Diphosphate Phospho-D-Ribosyltransferase (rxn11773_c), EC 2.4.2.8
   Thioguanine + PRPP ⇌ 6-Thioguanosine monophosphate + PPi + H+  (cytosol)
   Genes: cdf:CD630_32310 or cdf:CD630_26910

7. 5,6-dihydro-5-fluorouracil amidohydrolase (rxn11755_c), EC 3.5.2.2
   5-Fluorodihydrouracil + H2O ⇌ 2-Fluoro-3-ureidopropionic acid + H+  (cytosol)
   Genes: cdf:CD630_20830 or cdf:CD630_31780

8. 5'-deoxy-5-fluorocytidine aminohydrolase (rxn11749_c), EC 3.5.4.5
   5'-Deoxy-5-fluorocytidine + H2O + H+ ⇌ Doxifluridine + NH3  (cytosol)
   Genes: cdf:CD630_24380

Genes: cdf:CD630_05570, ial:IALB_0134, cdf:CD630_32310, cdf:CD630_26910, mfs:MFS40622_0148, mru:mru_1208, mka:MK1600, cdf:CD630_23350, nir:NSED_00660, cdf:CD630_01980, cdf:CD630_20830, cdf:CD630_31780, cdf:CD630_24380